SRR9220044.asm1 (Gibbons-Lab/2021_microbiome_course_data): Amino Acid Metabolism
Organism: an organism or community that the file does not name
51 reactions and 21 genes.
The model file names no subsystems; reactions are grouped by the subsystem or pathway that their identifiers have in BiGG, VMH, KEGG or MetaCyc, so a group may be only a fragment of its pathway.

1. 2 hydroxy 3 methylbutanoate dehydrogenase
   3-Methyl-2-oxobutanoate + H+ + NADH <=> 2 hydroxy 3 methyl butanoate + NAD+  (cytosol)
   Genes: k141_203_2

2. 2 hydroxy 3 methylpentanoate dehydrogenase
   (S)-3-Methyl-2-oxopentanoate + H+ + NADH <=> 2 hydroxy 3 methyl pentanoate + NAD+  (cytosol)
   Genes: k141_203_2

3. 2 methylbutanal dehydrogenase acid forming
   2 methylbutyraldehyde + H2O + NAD+ <=> 2 methyl butanoic acid + 2 H+ + NADH  (cytosol)

4. Acetolactate synthase, EC 2.2.1.6
   (S)-2-Acetolactate + Thiamine diphosphate <=> Hydroxy ethyl Thiamin diphosphate + Pyruvate  (cytosol)
   Genes: k141_5_9

5. O3-Acetyl-L-serine acetate-lyase (adding hydrogen sulfide)
   O-Acetyl-L-serine + Reduced thioredoxin + Thiosulfate => Acetate + L-Cysteine + Sulfite + Oxidized thioredoxin + H+  (cytosol)
   Genes: k141_68_49

6. Aspartate transaminase
   2-Oxoglutarate + L-Cysteine => L-Glutamate + Mercaptopyruvate  (cytosol)
   Genes: k141_9_29

7. Aminopeptidase
   Ala L glu L + H2O <=> L-Alanine + L-Glutamate  (cytosol)
   Genes: k141_133_29

8. Aminopeptidase
   Ala-Gln + H2O <=> L-Alanine + L-Glutamine  (cytosol)
   Genes: k141_133_29

9. Aminopeptidase
   Ala L asp L + H2O <=> L-Alanine + L-Aspartate  (cytosol)
   Genes: k141_133_29

10. Aminopeptidase
   H2O + H+ + Met L ala L C8H16N2O3S <=> L-Alanine + L-Methionine  (cytosol)
   Genes: k141_133_29

11. Aminopeptidase
   Ala-L-Thr-L + H2O <=> L-Alanine + L-Threonine  (cytosol)
   Genes: k141_133_29

12. Aminopeptidase
   L-alanylglycine + H2O <=> L-Alanine + Glycine  (cytosol)
   Genes: k141_133_29

13. Aminopeptidase
   Ala-Leu + H2O <=> L-Alanine + L-Leucine  (cytosol)
   Genes: k141_133_29

14. Aminopeptidase
   Ala-His + H2O <=> L-Alanine + L-Histidine  (cytosol)
   Genes: k141_133_29

15. Gly-Leu aminopeptidase
   Gly-Leu + H2O <=> Glycine + L-Leucine + H+  (cytosol)
   Genes: k141_133_29

16. Aminopeptidase
   Gly asn L + H2O <=> L-Asparagine + Glycine  (cytosol)
   Genes: k141_133_29

17. Aminopeptidase
   Gly asp L + H2O <=> L-Aspartate + Glycine  (cytosol)
   Genes: k141_133_29

18. Argininosuccinate synthase, reversible
   L-Aspartate + ATP + L-Citrulline => AMP + N(omega)-(L-Arginino)succinate + Diphosphate + H+  (cytosol)
   Genes: k141_96_21

19. L-Aspartate 2-oxoglutarate aminotransferase
   L-Arogenate + Oxaloacetate <=> L-Aspartate + Prephenate + H+  (cytosol)

20. Aminopeptidase
   Gly-Gln + H2O <=> L-Glutamine + Glycine  (cytosol)
   Genes: k141_133_29

21. Carbamoyl-phosphate synthase (glutamine-hydrolysing)
   2 ATP + L-Glutamine + H2O + Bicarbonate => 2 ADP + Carbamoyl phosphate + L-Glutamate + 2 H+ + Phosphate  (cytosol)
   Genes: k141_68_8 and k141_68_9

22. Ornithine carbamoyltransferase
   Carbamoyl phosphate + Ornithine <=> L-Citrulline + H+ + Phosphate  (cytosol)
   Genes: k141_80_36

23. Aminopeptidase
   Gly glu L + H2O <=> L-Glutamate + Glycine  (cytosol)
   Genes: k141_133_29

24. Ornithine transacetylase, EC 2.3.1.35
   N2-Acetyl-L-ornithine + L-Glutamate <=> N-Acetyl-L-glutamate + Ornithine  (cytosol)
   Rhea 15349, 15350; KEGG R02282; MetaNetX MNXR102221

25. Aminopeptidase
   Gly-Met + H2O <=> Glycine + L-Methionine  (cytosol)
   Genes: k141_133_29

26. Gly-Cys aminopeptidase
   Gly-Cys + H2O <=> L-Cysteine + Glycine + H+  (cytosol)
   Genes: k141_133_29

27. Gly-Phe aminopeptidase
   Gly-Phe + H2O <=> Glycine + L-Phenylalanine + H+  (cytosol)
   Genes: k141_133_29

28. Gly-Try aminopeptidase
   Gly-Tyr + H2O <=> Glycine + L-Tyrosine + H+  (cytosol)
   Genes: k141_133_29

29. Phospho-threonine phosphatase
   H2O + L-Threonine O-3-phosphate <=> Phosphate + L-Threonine  (cytosol)
   Genes: k141_79_34

30. Aminopeptidase
   Gly pro L C7H12N2O3 + H2O => Glycine + H+ + L-Proline  (cytosol)
   Genes: k141_133_29

31. Aminopeptidase
   H2O + Proline-histidine-glutamine tripeptide => L-Glutamate + L-Histidine + L-Proline  (cytosol)
   Genes: k141_133_29

32. Aminopeptidase
   H2O + Lysine-glutamine-glycine tripeptide => L-Glutamate + Glycine + L-Lysine  (cytosol)
   Genes: k141_133_29

33. Aminopeptidase
   Glycine-glycine-glutamine tripeptide + H2O => L-Glutamine + 2 Glycine  (cytosol)
   Genes: k141_133_29

34. Aminopeptidase
   H2O + Serine-glutamine-glycine tripeptide => L-Glutamate + Glycine + L-Serine  (cytosol)
   Genes: k141_133_29

35. Aspartate-semialdehyde dehydrogenase
   4-Phospho-L-aspartate + NADPH + H+ <=> L-Aspartate 4-semialdehyde + NADP+ + Phosphate  (cytosol)
   Genes: k141_146_12

36. Cystathionine gamma-lyase
   O-Acetyl-L-serine + L-Homocysteine => Acetate + L-Cystathionine + H+  (cytosol)
   Genes: k141_146_3 and k141_146_4

37. 3-deoxy-D-arabino-heptulosonate 7-phosphate synthetase
   D-Erythrose 4-phosphate + H2O + Phosphoenolpyruvate => 2-Dehydro-3-deoxy-D-arabino-heptonate 7-phosphate + Phosphate  (cytosol)
   Genes: k141_146_28

38. 3-dehydroquinate synthase
   2-Dehydro-3-deoxy-D-arabino-heptonate 7-phosphate => 3-Dehydroquinate + Phosphate  (cytosol)
   Genes: k141_146_29

39. 2 oxobutanoyl coa phosphotransacetylation
   2-Methylbutanoyl-CoA + Phosphate => 2 methylbutanoyl p + CoA  (cytosol)
   Genes: k141_123_7

40. 2 methylbutanoyl p acyl kinase
   2 methylbutanoyl p + ADP => 2 methyl butanoic acid + ATP  (cytosol)
   Genes: k141_205_19

41. Isovaleryl coa phosphotransacetylation
   Isovaleryl-CoA + Phosphate => CoA + Isovaleryl phosphate  (cytosol)
   Genes: k141_123_7

42. Isovaleryl p acyl kinase
   ADP + Isovaleryl phosphate => 3 methylbutanoic acid + ATP  (cytosol)
   Genes: k141_205_19

43. Isobutyryl phosphotransacetylase
   Isobutyryl-CoA + Phosphate => CoA + Isobutyryl phosphate  (cytosol)
   Genes: k141_123_7

44. Isobutyryl p acyl kinase
   ADP + Isobutyryl phosphate => 2 methylpropanoic acid + ATP  (cytosol)
   Genes: k141_205_19

45. 2 methylpropanoic acid transport H symport
   2 methylpropanoic acid [cytosol] + H+ [cytosol] <=> 2 methylpropanoic acid [extracellular space] + H+ [extracellular space]

46. Shikimate kinase
   ATP + Shikimate => ADP + Shikimate 5-phosphate + H+  (cytosol)
   Genes: k141_146_33

47. 3-phosphoshikimate 1-carboxyvinyltransferase
   Phosphoenolpyruvate + Shikimate 5-phosphate <=> 5-O-(1-Carboxyvinyl)-3-phosphoshikimate + Phosphate  (cytosol)
   Genes: k141_146_32

48. Chorismate synthase
   5-O-(1-Carboxyvinyl)-3-phosphoshikimate => Chorismate + Phosphate  (cytosol)
   Genes: k141_146_30

49. Threonine synthase
   H2O + O-Phospho-L-homoserine => Phosphate + L-Threonine  (cytosol)
   Genes: k141_149_18

50. 3-isopropylmalate dehydrogenase
   3-Carboxy-2-hydroxy-4-methylpentanoate + NAD+ => (2S)-2-isopropyl-3-oxosuccinate + H+ + NADH  (cytosol)

51. (2S)-2-isopropyl-3-oxosuccinate decarboxylation (spontaneous)
   (2S)-2-isopropyl-3-oxosuccinate + H+ => 4-Methyl-2-oxopentanoate + CO2  (cytosol)

Genes: k141_203_2, k141_205_19, k141_5_9, k141_68_49, k141_133_29, k141_96_21, k141_146_12, k141_9_29, k141_68_8, k141_68_9, k141_146_30, k141_146_3, k141_146_4, k141_146_28, k141_146_29, k141_80_36, k141_146_32, k141_123_7, k141_79_34, k141_146_33, k141_149_18